# Biosynthesis of secondary metabolites - Serratia sp. AS13 (part 3 of 3)
KEGG pathway sra01110
Organism: Serratia sp. AS13 (Prokaryotes > Bacteria > Enterobacteria > Serratia)
Derived from the reference map by orthology, which does not show that the pathway is active here.

## Further reactions
* Phosphatidylcholine <=> (9Z,12Z,15Z)-Octadecatrienoic acid. Phosphatidylcholine + H2O <=> 1-Acyl-sn-glycero-3-phosphocholine + (9Z,12Z,15Z)-Octadecatrienoic acid (R07859, EC 3.1.1.4). Catalysed by phospholipase A1/A2: SerAS13_0152.
* Phosphatidylcholine <=> (9Z,12Z,15Z)-Octadecatrienoic acid. Phosphatidylcholine + H2O <=> 2-Acyl-sn-glycero-3-phosphocholine + (9Z,12Z,15Z)-Octadecatrienoic acid (R07860, EC 3.1.1.32). Catalysed by phospholipase A1/A2: SerAS13_0152.
* Phosphatidylethanolamine <=> 1,2-Diacyl-sn-glycerol. Phosphatidylethanolamine + H2O <=> 1,2-Diacyl-sn-glycerol + Ethanolamine phosphate (R02052, EC 3.1.4.3). Catalysed by phospholipase C: SerAS13_4332.
* ADP <=> ATP. ATP + NDP <=> ADP + Nucleoside triphosphate (R00331, EC 2.7.4.6). Catalysed by nucleoside-diphosphate kinase: SerAS13_3818.
* L-Glutamate 5-semialdehyde <=> L-Glutamyl 5-phosphate. L-Glutamate 5-semialdehyde + Orthophosphate + NADP+ <=> L-Glutamyl 5-phosphate + NADPH + H+ (R03313, EC 1.2.1.41). Catalysed by glutamate-5-semialdehyde dehydrogenase: SerAS13_0893.
* N-Acetyl-L-glutamate 5-semialdehyde <=> N-Acetyl-L-glutamate 5-phosphate. N-Acetyl-L-glutamate 5-semialdehyde + Orthophosphate + NADP+ <=> N-Acetyl-L-glutamate 5-phosphate + NADPH + H+ (R03443, EC 1.2.1.38). Catalysed by N-acetyl-gamma-glutamyl-phosphate reductase: SerAS13_4876.
* L-Ornithine <=> Putrescine. L-Ornithine <=> Putrescine + CO2 (R00670, EC 4.1.1.17). Catalysed by ornithine decarboxylase: SerAS13_4253.
* S-Adenosylmethioninamine + Putrescine <=> Spermidine. S-Adenosylmethioninamine + Putrescine <=> 5'-Methylthioadenosine + Spermidine (R01920, EC 2.5.1.16). Catalysed by spermidine synthase: SerAS13_4209.
* sn-Glycerol 3-phosphate <=> Glycerone phosphate. sn-Glycerol 3-phosphate + NAD+ <=> Glycerone phosphate + NADH + H+ (R00842, EC 1.1.1.94). Catalysed by glycerol-3-phosphate dehydrogenase (NAD(P)+): SerAS13_4913.
* sn-Glycerol 3-phosphate <=> Glycerone phosphate. sn-Glycerol 3-phosphate + NADP+ <=> Glycerone phosphate + NADPH + H+ (R00844, EC 1.1.1.94). Catalysed by glycerol-3-phosphate dehydrogenase (NAD(P)+): SerAS13_4913.
* sn-Glycerol 3-phosphate <=> Glycerone phosphate. sn-Glycerol 3-phosphate + FAD <=> Glycerone phosphate + FADH2 (R00848, EC 1.1.5.3). Catalysed by glycerol-3-phosphate dehydrogenase: SerAS13_0161, SerAS13_4735; glycerol-3-phosphate dehydrogenase subunit B: SerAS13_0162; glycerol-3-phosphate dehydrogenase subunit C: SerAS13_0163.
* sn-Glycerol 3-phosphate <=> 1-Acyl-sn-glycerol 3-phosphate. sn-Glycerol 3-phosphate + Acyl-CoA <=> 1-Acyl-sn-glycerol 3-phosphate + CoA (R00851, EC 2.3.1.15). Catalysed by glycerol-3-phosphate O-acyltransferase: SerAS13_4567.
* sn-Glycerol 3-phosphate <=> 1-Acyl-sn-glycerol 3-phosphate. Acyl phosphate + sn-Glycerol 3-phosphate <=> 1-Acyl-sn-glycerol 3-phosphate + Orthophosphate (R12241, EC 2.3.1.275). Catalysed by acyl phosphate:glycerol-3-phosphate acyltransferase: SerAS13_4405.
* D-Ribulose 5-phosphate <=> D-Xylulose 5-phosphate (R01529, EC 5.1.3.1). Catalysed by ribulose-phosphate 3-epimerase: SerAS13_4694.
* 2-Polyprenyl-6-methoxyphenol <=> 2-Polyprenyl-6-methoxy-1,4-benzoquinone. 2-Polyprenyl-6-methoxyphenol + Oxygen <=> 2-Polyprenyl-6-methoxy-1,4-benzoquinone + H2O (R08773, EC 1.14.13.-). Catalysed by 2-octaprenyl-6-methoxyphenol hydroxylase: SerAS13_4126.
* 2-Polyprenyl-6-methoxy-1,4-benzoquinone <=> 2-Polyprenyl-3-methyl-6-methoxy-1,4-benzoquinone. 2-Polyprenyl-6-methoxy-1,4-benzoquinone + S-Adenosyl-L-methionine <=> 2-Polyprenyl-3-methyl-6-methoxy-1,4-benzoquinone + S-Adenosyl-L-homocysteine (R08774). Catalysed by demethylmenaquinone methyltransferase / 2-methoxy-6-polyprenyl-1,4-benzoquinol methylase: SerAS13_0203.
* 2-Polyprenyl-3-methyl-6-methoxy-1,4-benzoquinone <=> 2-Polyprenyl-3-methyl-5-hydroxy-6-methoxy-1,4-benzoquinone. 2-Polyprenyl-3-methyl-6-methoxy-1,4-benzoquinone + Reduced acceptor + Oxygen <=> 2-Polyprenyl-3-methyl-5-hydroxy-6-methoxy-1,4-benzoquinone + Acceptor + H2O (R08775, EC 1.14.13.-). Catalysed by 3-demethoxyubiquinol 3-hydroxylase: SerAS13_1193.
* D-Fructose 6-phosphate <=> D-Fructose 1,6-bisphosphate. ATP + D-Fructose 6-phosphate <=> ADP + D-Fructose 1,6-bisphosphate (R00756, EC 2.7.1.11). Catalysed by 6-phosphofructokinase 1: SerAS13_2213, SerAS13_4904.
* D-Fructose 1,6-bisphosphate <=> Glycerone phosphate + D-Glyceraldehyde 3-phosphate (R01068, EC 4.1.2.13). Catalysed by fructose-bisphosphate aldolase, class II: SerAS13_0955, SerAS13_2210, SerAS13_4152; fructose-bisphosphate aldolase, class I: SerAS13_3775.
* D-Glyceraldehyde 3-phosphate <=> Glycerone phosphate (R01015, EC 5.3.1.1). Catalysed by triosephosphate isomerase (TIM): SerAS13_4902.
* D-Glyceraldehyde 3-phosphate <=> 3-Phospho-D-glyceroyl phosphate. D-Glyceraldehyde 3-phosphate + Orthophosphate + NAD+ <=> 3-Phospho-D-glyceroyl phosphate + NADH + H+ (R01061, EC 1.2.1.12). Catalysed by glyceraldehyde 3-phosphate dehydrogenase (phosphorylating): SerAS13_2761, SerAS13_3208.
* D-Glyceraldehyde 3-phosphate + D-Fructose 6-phosphate <=> D-Erythrose 4-phosphate + D-Xylulose 5-phosphate. D-Fructose 6-phosphate + D-Glyceraldehyde 3-phosphate <=> D-Erythrose 4-phosphate + D-Xylulose 5-phosphate (R01067, EC 2.2.1.1). Catalysed by transketolase: SerAS13_3673, SerAS13_4161.
* D-Glyceraldehyde 3-phosphate + Sedoheptulose 7-phosphate <=> D-Xylulose 5-phosphate + D-Ribose 5-phosphate. Sedoheptulose 7-phosphate + D-Glyceraldehyde 3-phosphate <=> D-Ribose 5-phosphate + D-Xylulose 5-phosphate (R01641, EC 2.2.1.1). Catalysed by transketolase: SerAS13_3673, SerAS13_4161.
* D-Ribose 5-phosphate <=> 5-Phospho-alpha-D-ribose 1-diphosphate. ATP + D-Ribose 5-phosphate <=> AMP + 5-Phospho-alpha-D-ribose 1-diphosphate (R01049, EC 2.7.6.1). Catalysed by ribose-phosphate pyrophosphokinase: SerAS13_1938.
* D-Ribose 5-phosphate <=> D-Ribulose 5-phosphate (R01056, EC 5.3.1.6). Catalysed by ribose 5-phosphate isomerase A: SerAS13_4131.
* D-Glyceraldehyde 3-phosphate + Sedoheptulose 7-phosphate <=> D-Erythrose 4-phosphate + D-Fructose 6-phosphate. Sedoheptulose 7-phosphate + D-Glyceraldehyde 3-phosphate <=> D-Erythrose 4-phosphate + D-Fructose 6-phosphate (R08575, EC 2.2.1.2). Catalysed by transaldolase: SerAS13_0628, SerAS13_3672.
* D-Fructose 6-phosphate <=> D-Fructose 1,6-bisphosphate. D-Fructose 1,6-bisphosphate + H2O <=> D-Fructose 6-phosphate + Orthophosphate (R00762, EC 3.1.3.11). Catalysed by fructose-1,6-bisphosphatase II: SerAS13_4896; fructose-1,6-bisphosphatase I: SerAS13_0404.
* 2-Oxoadipate <=> Glutaryl-CoA. 2-Oxoadipate + CoA + NAD+ <=> Glutaryl-CoA + CO2 + NADH + H+ (R01933, EC 1.2.1.-). Catalysed by dihydrolipoyl dehydrogenase: SerAS13_3303, SerAS13_4213, SerAS13_4872; 2-oxoglutarate dehydrogenase E2 component (dihydrolipoamide succinyltransferase): SerAS13_1240.
* Indole <=> L-Tryptophan. L-Serine + Indole <=> L-Tryptophan + H2O (R00674, EC 4.2.1.20). Catalysed by tryptophan synthase alpha chain: SerAS13_2668; tryptophan synthase beta chain: SerAS13_2667.
* S-Adenosyl-L-methionine <=> S-Adenosylmethioninamine. S-Adenosyl-L-methionine + H+ <=> S-Adenosylmethioninamine + CO2 (R00178, EC 4.1.1.50). Catalysed by S-adenosylmethionine decarboxylase: SerAS13_4210.
* Shikimate <=> 3-Dehydroshikimate. Shikimate + PQQ <=> 3-Dehydroshikimate + PQQH2 (R02415, EC 1.1.5.8). Catalysed by quinate dehydrogenase (quinone): SerAS13_2395.
* L-Arginine <=> Urea + L-Ornithine. L-Arginine + H2O <=> L-Ornithine + Urea (R00551, EC 3.5.3.1). Catalysed by arginase: SerAS13_4777.
* Urea <=> Urea-1-carboxylate. ATP + Urea + HCO3- <=> ADP + Orthophosphate + Urea-1-carboxylate (R00774, EC 6.3.4.6). Catalysed by urea/guanidine carboxylase: SerAS13_1396.
* Urea-1-carboxylate <=> CO2. Urea-1-carboxylate + H2O <=> 2 CO2 + 2 Ammonia (R00005, EC 3.5.1.54). Catalysed by allophanate hydrolase: SerAS13_1395.
* L-Arginine <=> Agmatine. L-Arginine <=> Agmatine + CO2 (R00566, EC 4.1.1.19). Catalysed by arginine decarboxylase: SerAS13_4181.
* Agmatine <=> Putrescine. Agmatine + H2O <=> Putrescine + Urea (R01157, EC 3.5.3.11). Catalysed by agmatinase: SerAS13_4178.
* Prephenate <=> 3-(4-Hydroxyphenyl)pyruvate. Prephenate + NAD+ <=> 3-(4-Hydroxyphenyl)pyruvate + CO2 + NADH + H+ (R01728, EC 1.3.1.12). Catalysed by chorismate mutase / prephenate dehydrogenase: SerAS13_0804.
* Isocitrate <=> Oxalosuccinate. Isocitrate + NADP+ <=> Oxalosuccinate + NADPH + H+ (R01899, EC 1.1.1.42). Catalysed by isocitrate dehydrogenase: SerAS13_1977.
* Oxalosuccinate <=> 2-Oxoglutarate. Oxalosuccinate <=> 2-Oxoglutarate + CO2 (R00268, EC 1.1.1.42). Catalysed by isocitrate dehydrogenase: SerAS13_1977.
* (S)-Malate <=> Oxaloacetate. (S)-Malate + Quinone <=> Oxaloacetate + Hydroquinone (R00361, EC 1.1.5.4). Catalysed by malate dehydrogenase (quinone): SerAS13_1496.
* (S)-Malate <=> Fumarate. (S)-Malate <=> Fumarate + H2O (R01082, EC 4.2.1.2). Catalysed by fumarate hydratase, class I: SerAS13_4226; fumarate hydratase, class II: SerAS13_2227.
* D-Glucose 1-phosphate <=> alpha-D-Glucose 6-phosphate (R00959, EC 5.4.2.2). Catalysed by phosphoglucomutase: SerAS13_1214.
* alpha-D-Glucose 6-phosphate <=> beta-D-Glucose 6-phosphate (R02739, EC 5.1.3.15, 5.3.1.9). Catalysed by glucose-6-phosphate 1-epimerase: SerAS13_2762; glucose-6-phosphate isomerase: SerAS13_4580.
* beta-D-Glucose 6-phosphate <=> D-Glucono-1,5-lactone 6-phosphate. beta-D-Glucose 6-phosphate + NADP+ <=> D-Glucono-1,5-lactone 6-phosphate + NADPH + H+ (R02736, EC 1.1.1.363, 1.1.1.49). Catalysed by glucose-6-phosphate 1-dehydrogenase: SerAS13_2862.
* D-Glucono-1,5-lactone 6-phosphate <=> 6-Phospho-D-gluconate. D-Glucono-1,5-lactone 6-phosphate + H2O <=> 6-Phospho-D-gluconate (R02035, EC 3.1.1.31). Catalysed by 6-phosphogluconolactonase: SerAS13_1275, SerAS13_4479.
* 6-Phospho-D-gluconate <=> D-Ribulose 5-phosphate. 6-Phospho-D-gluconate + NADP+ <=> D-Ribulose 5-phosphate + CO2 + NADPH + H+ (R01528, EC 1.1.1.44). Catalysed by 6-phosphogluconate dehydrogenase: SerAS13_1580.
* 6-Phospho-D-gluconate <=> D-Ribulose 5-phosphate. 6-Phospho-D-gluconate + NAD+ <=> D-Ribulose 5-phosphate + CO2 + NADH + H+ (R10221, EC 1.1.1.343). Catalysed by 6-phosphogluconate dehydrogenase: SerAS13_1580.
* beta-D-Glucose 6-phosphate <=> D-Glucono-1,5-lactone 6-phosphate. beta-D-Glucose 6-phosphate + NAD+ <=> D-Glucono-1,5-lactone 6-phosphate + NADH + H+ (R10907, EC 1.1.1.363, 1.1.1.388). Catalysed by glucose-6-phosphate 1-dehydrogenase: SerAS13_2862; NAD+ dependent glucose-6-phosphate dehydrogenase: SerAS13_0084.
* alpha-D-Glucose 6-phosphate <=> beta-D-Fructose 6-phosphate (R02740, EC 5.3.1.9). Catalysed by glucose-6-phosphate isomerase: SerAS13_4580.
* alpha-D-Glucose 6-phosphate <=> D-Fructose 6-phosphate (R13199, EC 5.3.1.9). Catalysed by glucose-6-phosphate isomerase: SerAS13_4580.
* D-Glucose 1-phosphate <=> D-Glucose 6-phosphate (R08639, EC 5.4.2.2). Catalysed by phosphoglucomutase: SerAS13_1214.
* D-Glucose 6-phosphate <=> D-Glucose. ATP + D-Glucose <=> ADP + D-Glucose 6-phosphate (R00299, EC 2.7.1.2). Catalysed by glucokinase: SerAS13_3602.
* D-Glucono-1,5-lactone <=> D-Gluconic acid. D-Glucono-1,5-lactone + H2O <=> D-Gluconic acid (R01519, EC 3.1.1.17). Catalysed by gluconolactonase: SerAS13_4139.
* D-Gluconic acid <=> 6-Phospho-D-gluconate. ATP + D-Gluconic acid <=> ADP + 6-Phospho-D-gluconate (R01737, EC 2.7.1.12). Catalysed by gluconokinase: SerAS13_4595, SerAS13_4743.
* D-Glucose <=> D-Glucono-1,5-lactone. D-Glucose + Ubiquinone <=> D-Glucono-1,5-lactone + Ubiquinol (R06620, EC 1.1.5.2). Catalysed by quinoprotein glucose dehydrogenase: SerAS13_3177.
* D-Glucose 6-phosphate <=> D-Fructose 6-phosphate (R00771, EC 5.3.1.9). Catalysed by glucose-6-phosphate isomerase: SerAS13_4580.
* 1D-myo-Inositol 3-phosphate <=> myo-Inositol. 1D-myo-Inositol 3-phosphate + H2O <=> myo-Inositol + Orthophosphate (R01187, EC 3.1.3.25). Catalysed by myo-inositol-1(or 4)-monophosphatase: SerAS13_3207, SerAS13_3835.
* myo-Inositol <=> 2,4,6/3,5-Pentahydroxycyclohexanone. myo-Inositol + NAD+ <=> 2,4,6/3,5-Pentahydroxycyclohexanone + NADH + H+ (R01183, EC 1.1.1.18). Catalysed by myo-inositol 2-dehydrogenase / D-chiro-inositol 1-dehydrogenase: SerAS13_2367, SerAS13_4751.
* Starch <=> D-Glucose 1-phosphate. Starch + Orthophosphate <=> Amylose + D-Glucose 1-phosphate (R02111, EC 2.4.1.1). Catalysed by glycogen phosphorylase: SerAS13_4725, SerAS13_4736; 4-alpha-glucanotransferase: SerAS13_4724.
* Starch <=> Maltose + Dextrin. Starch <=> Dextrin + Maltose (R02112, EC 3.2.1.1). Catalysed by alpha-amylase: SerAS13_0014, SerAS13_1364.
* Maltodextrin <=> Maltose. Maltodextrin + H2O <=> Maltose (R11262, EC 3.2.1.1). Catalysed by alpha-amylase: SerAS13_0014, SerAS13_1364.
* L-Homoserine <=> O-Succinyl-L-homoserine. Succinyl-CoA + L-Homoserine <=> CoA + O-Succinyl-L-homoserine (R01777, EC 2.3.1.46). Catalysed by homoserine O-succinyltransferase/O-acetyltransferase: SerAS13_4602.
* O-Succinyl-L-homoserine <=> Succinate + L-Cystathionine. O-Succinyl-L-homoserine + L-Cysteine <=> L-Cystathionine + Succinate (R03260, EC 2.5.1.48). Catalysed by cystathionine gamma-synthase: SerAS13_4883.
* Succinate <=> Succinyl-CoA. ATP + Succinate + CoA <=> ADP + Orthophosphate + Succinyl-CoA (R00405, EC 6.2.1.5). Catalysed by succinyl-CoA synthetase alpha subunit: SerAS13_1242; succinyl-CoA synthetase beta subunit: SerAS13_1241.
* Succinate <=> Fumarate. Quinone + Succinate <=> Hydroquinone + Fumarate (R02164, EC 1.3.5.1). Catalysed by succinate dehydrogenase flavoprotein subunit: SerAS13_1237; succinate dehydrogenase iron-sulfur subunit: SerAS13_1238; succinate dehydrogenase cytochrome b subunit: SerAS13_1235; succinate dehydrogenase membrane anchor subunit: SerAS13_1236; succinate dehydrogenase flavoprotein subunit: SerAS13_0358; succinate dehydrogenase iron-sulfur subunit: SerAS13_0357; succinate dehydrogenase subunit C: SerAS13_0356; succinate dehydrogenase subunit D: SerAS13_0355.
* L-Threonine <=> Glycine. L-Threonine <=> Glycine + Acetaldehyde (R00751, EC 4.1.2.48). Catalysed by threonine aldolase: SerAS13_1644.
* L-Threonine <=> 2-Oxobutanoate. L-Threonine <=> 2-Oxobutanoate + Ammonia (R00996, EC 4.3.1.19). Catalysed by threonine dehydratase: SerAS13_0007, SerAS13_1612, SerAS13_4850.
* Fe-coproporphyrin III <=> Coproporphyrin III. Fe-coproporphyrin III + 2 H+ <=> Coproporphyrin III + Fe2+ (R11329, EC 4.99.1.9). Catalysed by protoporphyrin/coproporphyrin ferrochelatase: SerAS13_1071.
* Aminofructose 6-phosphate <=> Iminoerythrose 4-phosphate. Aminofructose 6-phosphate + D-Ribose 5-phosphate <=> Iminoerythrose 4-phosphate + Sedoheptulose 7-phosphate (R06590, EC 2.2.1.1). Catalysed by transketolase: SerAS13_3673, SerAS13_4161.
* AMP <=> ADP. ATP + AMP <=> 2 ADP (R00127, EC 2.7.4.3). Catalysed by adenylate kinase: SerAS13_1067.
* IMP <=> 1-(5'-Phosphoribosyl)-5-formamido-4-imidazolecarboxamide. IMP + H2O <=> 1-(5'-Phosphoribosyl)-5-formamido-4-imidazolecarboxamide (R01127, EC 3.5.4.10). Catalysed by phosphoribosylaminoimidazolecarboxamide formyltransferase / IMP cyclohydrolase: SerAS13_0254.
* IMP <=> Xanthosine 5'-phosphate. IMP + NAD+ + H2O <=> Xanthosine 5'-phosphate + NADH + H+ (R01130, EC 1.1.1.205). Catalysed by IMP dehydrogenase: SerAS13_3801.
* Xanthosine 5'-phosphate <=> Xanthine. Xanthosine 5'-phosphate + Diphosphate <=> Xanthine + 5-Phospho-alpha-D-ribose 1-diphosphate (R02142, EC 2.4.2.22, 2.4.2.8). Catalysed by hypoxanthine phosphoribosyltransferase: SerAS13_4206; xanthine phosphoribosyltransferase: SerAS13_0889.
* Xanthosine 5'-phosphate <=> Xanthosine. Xanthosine 5'-phosphate + H2O <=> Xanthosine + Orthophosphate (R02719, EC 3.1.3.5). Catalysed by 5'-nucleotidase: SerAS13_1196; 5'/3'-nucleotidase: SerAS13_0753; 5'-nucleotidase / UDP-sugar diphosphatase: SerAS13_1075.
* Xanthosine <=> Xanthine. Xanthosine + Orthophosphate <=> Xanthine + alpha-D-Ribose 1-phosphate (R02297, EC 2.4.2.1). Catalysed by purine-nucleoside phosphorylase: SerAS13_4371; purine-nucleoside phosphorylase: SerAS13_0604; purine/pyrimidine-nucleoside phosphorylase: SerAS13_0948.
* L-Asparagine <=> L-Aspartate. ATP + L-Aspartate + Ammonia <=> AMP + Diphosphate + L-Asparagine (R00483, EC 6.3.1.1). Catalysed by aspartate--ammonia ligase: SerAS13_4992.
* L-Asparagine <=> L-Aspartate. L-Asparagine + H2O <=> L-Aspartate + Ammonia (R00485, EC 3.5.1.1). Catalysed by L-asparaginase: SerAS13_1677, SerAS13_2463, SerAS13_2756; L-asparaginase / beta-aspartyl-peptidase: SerAS13_1519.
* Sulfate <=> Adenylyl sulfate. ATP + Sulfate <=> Diphosphate + Adenylyl sulfate (R00529, EC 2.7.7.4). Catalysed by sulfate adenylyltransferase subunit 1: SerAS13_0746; sulfate adenylyltransferase subunit 2: SerAS13_0745.
* L-Asparagine <=> L-Aspartate. ATP + L-Aspartate + L-Glutamine + H2O <=> AMP + Diphosphate + L-Asparagine + L-Glutamate (R00578, EC 6.3.5.4). Catalysed by asparagine synthase (glutamine-hydrolysing): SerAS13_1194.
* N-Acetylornithine <=> L-Ornithine. N-Acetylornithine + H2O <=> Acetate + L-Ornithine (R00669, EC 3.5.1.16). Catalysed by acetylornithine deacetylase: SerAS13_4877.
* Ethanol <=> Acetaldehyde. Ethanol + NADP+ <=> Acetaldehyde + NADPH + H+ (R00746, EC 1.1.1.2). Catalysed by alcohol dehydrogenase (NADP+): SerAS13_4545.
* Ethanol <=> Acetaldehyde. Ethanol + NAD+ <=> Acetaldehyde + NADH + H+ (R00754, EC 1.1.1.1). Catalysed by S-(hydroxymethyl)glutathione dehydrogenase / alcohol dehydrogenase: SerAS13_1527; acetaldehyde dehydrogenase / alcohol dehydrogenase: SerAS13_2736; alcohol dehydrogenase, propanol-preferring: SerAS13_2384.
* 5-Phosphoribosylamine <=> 5-Phospho-alpha-D-ribose 1-diphosphate. 5-Phosphoribosylamine + Diphosphate + L-Glutamate <=> L-Glutamine + 5-Phospho-alpha-D-ribose 1-diphosphate + H2O (R01072, EC 2.4.2.14). Catalysed by amidophosphoribosyltransferase: SerAS13_3528.
* L-Leucine <=> 4-Methyl-2-oxopentanoate. L-Leucine + 2-Oxoglutarate <=> 4-Methyl-2-oxopentanoate + L-Glutamate (R01090, EC 2.6.1.42). Catalysed by branched-chain amino acid aminotransferase: SerAS13_4298, SerAS13_4852.
* Butanoyl-CoA <=> Crotonoyl-CoA. Butanoyl-CoA + NAD+ <=> Crotonoyl-CoA + NADH + H+ (R01171, EC 1.3.1.44). Catalysed by enoyl-[acyl-carrier protein] reductase / trans-2-enoyl-CoA reductase (NAD+): SerAS13_1906.
* Phenyllactate <=> Phenylpyruvate. Phenyllactate + NAD+ <=> Phenylpyruvate + NADH + H+ (R01370, EC 1.1.1.237). Catalysed by hydroxycarboxylate dehydrogenase B: SerAS13_1962.
* Phenyllactate <=> Phenylpyruvate. Phenyllactate + NADP+ <=> Phenylpyruvate + NADPH + H+ (R01371, EC 1.1.1.237). Catalysed by hydroxycarboxylate dehydrogenase B: SerAS13_1962.
* alpha-D-Glucose <=> beta-D-Glucose (R01602, EC 5.1.3.3). Catalysed by aldose 1-epimerase: SerAS13_1263.
* beta-D-Glucose <=> beta-D-Glucose 6-phosphate. ATP + beta-D-Glucose <=> ADP + beta-D-Glucose 6-phosphate (R01600, EC 2.7.1.2). Catalysed by glucokinase: SerAS13_3602.
* Apo-[acyl-carrier protein] <=> Acyl-carrier protein. CoA + Apo-[acyl-carrier protein] <=> Adenosine 3',5'-bisphosphate + Acyl-carrier protein (R01625, EC 2.7.8.7). Catalysed by holo-[acyl-carrier protein] synthase: SerAS13_3857; enterobactin synthetase component D / holo-[acyl-carrier protein] synthase: SerAS13_3290, SerAS13_4288.
* alpha-D-Glucose <=> alpha-D-Glucose 6-phosphate. ATP + alpha-D-Glucose <=> ADP + alpha-D-Glucose 6-phosphate (R01786, EC 2.7.1.2). Catalysed by glucokinase: SerAS13_3602.
* (S)-3-Hydroxybutanoyl-CoA <=> Acetoacetyl-CoA. (S)-3-Hydroxybutanoyl-CoA + NAD+ <=> Acetoacetyl-CoA + NADH + H+ (R01975, EC 1.1.1.35). Catalysed by 3-hydroxyacyl-CoA dehydrogenase / enoyl-CoA hydratase / 3-hydroxybutyryl-CoA epimerase: SerAS13_3571; 3-hydroxyacyl-CoA dehydrogenase / enoyl-CoA hydratase / 3-hydroxybutyryl-CoA epimerase / enoyl-CoA isomerase: SerAS13_0216.
* N-Acetylornithine <=> N-Acetyl-L-glutamate 5-semialdehyde. N-Acetylornithine + 2-Oxoglutarate <=> N-Acetyl-L-glutamate 5-semialdehyde + L-Glutamate (R02283, EC 2.6.1.11). Catalysed by acetylornithine/N-succinyldiaminopimelate aminotransferase: SerAS13_4675.
* Prunasin <=> Mandelonitrile. Prunasin + H2O <=> Mandelonitrile + D-Glucose (R02558, EC 3.2.1.21). Catalysed by beta-glucosidase: SerAS13_1344.
* (R,R)-Butane-2,3-diol <=> (R)-Acetoin. (R,R)-Butane-2,3-diol + NAD+ <=> (R)-Acetoin + NADH + H+ (R02946, EC 1.1.1.4). Catalysed by (R,R)-butanediol dehydrogenase / meso-butanediol dehydrogenase / diacetyl reductase: SerAS13_3200; meso-butanediol dehydrogenase / (S,S)-butanediol dehydrogenase / diacetyl reductase: SerAS13_3302.
* Prunasin <=> Amygdalin. Prunasin + D-Glucose <=> Amygdalin + H2O (R02985, EC 3.2.1.21). Catalysed by beta-glucosidase: SerAS13_1344.
* (S)-3-Hydroxybutanoyl-CoA <=> Crotonoyl-CoA. (S)-3-Hydroxybutanoyl-CoA <=> Crotonoyl-CoA + H2O (R03026, EC 4.2.1.17). Catalysed by enoyl-CoA hydratase: SerAS13_3151; 3-hydroxyacyl-CoA dehydrogenase / enoyl-CoA hydratase / 3-hydroxybutyryl-CoA epimerase: SerAS13_3571; 3-hydroxyacyl-CoA dehydrogenase / enoyl-CoA hydratase / 3-hydroxybutyryl-CoA epimerase / enoyl-CoA isomerase: SerAS13_0216.
* (R)-3-(4-Hydroxyphenyl)lactate <=> 3-(4-Hydroxyphenyl)pyruvate. (R)-3-(4-Hydroxyphenyl)lactate + NAD+ <=> 3-(4-Hydroxyphenyl)pyruvate + NADH + H+ (R03337, EC 1.1.1.237). Catalysed by hydroxycarboxylate dehydrogenase B: SerAS13_1962.
* (R)-3-(4-Hydroxyphenyl)lactate <=> 3-(4-Hydroxyphenyl)pyruvate. (R)-3-(4-Hydroxyphenyl)lactate + NADP+ <=> 3-(4-Hydroxyphenyl)pyruvate + NADPH + H+ (R03339, EC 1.1.1.237). Catalysed by hydroxycarboxylate dehydrogenase B: SerAS13_1962.
* (S,S)-Butane-2,3-diol <=> (S)-Acetoin. (S,S)-Butane-2,3-diol + NAD+ <=> (S)-Acetoin + NADH + H+ (R03707, EC 1.1.1.76). Catalysed by meso-butanediol dehydrogenase / (S,S)-butanediol dehydrogenase / diacetyl reductase: SerAS13_3302; meso-butanediol dehydrogenase / (S,S)-butanediol dehydrogenase / diacetyl reductase: SerAS13_2001.
* 5-Phosphoribosylamine <=> 5'-Phosphoribosylglycinamide. ATP + 5-Phosphoribosylamine + Glycine <=> ADP + Orthophosphate + 5'-Phosphoribosylglycinamide (R04144, EC 6.3.4.13). Catalysed by phosphoribosylamine---glycine ligase: SerAS13_0253.
* 5'-Phosphoribosylglycinamide <=> 5'-Phosphoribosyl-N-formylglycinamide. 10-Formyltetrahydrofolate + 5'-Phosphoribosylglycinamide <=> Tetrahydrofolate + 5'-Phosphoribosyl-N-formylglycinamide (R04325, EC 2.1.2.2). Catalysed by phosphoribosylglycinamide formyltransferase 1: SerAS13_3734.
* 5'-Phosphoribosyl-N-formylglycinamide <=> 2-(Formamido)-N1-(5'-phosphoribosyl)acetamidine. ATP + 5'-Phosphoribosyl-N-formylglycinamide + L-Glutamine + H2O <=> ADP + Orthophosphate + 2-(Formamido)-N1-(5'-phosphoribosyl)acetamidine + L-Glutamate (R04463, EC 6.3.5.3). Catalysed by phosphoribosylformylglycinamidine synthase: SerAS13_3847.
* 2-(Formamido)-N1-(5'-phosphoribosyl)acetamidine <=> Aminoimidazole ribotide. ATP + 2-(Formamido)-N1-(5'-phosphoribosyl)acetamidine <=> ADP + Orthophosphate + Aminoimidazole ribotide (R04208, EC 6.3.3.1). Catalysed by phosphoribosylformylglycinamidine cyclo-ligase: SerAS13_3733.
* Aminoimidazole ribotide <=> 5-Carboxyamino-1-(5-phospho-D-ribosyl)imidazole. ATP + Aminoimidazole ribotide + HCO3- <=> ADP + Orthophosphate + 5-Carboxyamino-1-(5-phospho-D-ribosyl)imidazole (R07404, EC 6.3.4.18). Catalysed by 5-(carboxyamino)imidazole ribonucleotide synthase: SerAS13_1091.
* 5-Carboxyamino-1-(5-phospho-D-ribosyl)imidazole <=> 1-(5-Phospho-D-ribosyl)-5-amino-4-imidazolecarboxylate (R07405, EC 5.4.99.18). Catalysed by 5-(carboxyamino)imidazole ribonucleotide mutase: SerAS13_1092.
* 1-(5-Phospho-D-ribosyl)-5-amino-4-imidazolecarboxylate <=> 1-(5'-Phosphoribosyl)-5-amino-4-(N-succinocarboxamide)-imidazole. ATP + 1-(5-Phospho-D-ribosyl)-5-amino-4-imidazolecarboxylate + L-Aspartate <=> ADP + Orthophosphate + 1-(5'-Phosphoribosyl)-5-amino-4-(N-succinocarboxamide)-imidazole (R04591, EC 6.3.2.6). Catalysed by phosphoribosylaminoimidazole-succinocarboxamide synthase: SerAS13_3702.
* 1-(5'-Phosphoribosyl)-5-amino-4-(N-succinocarboxamide)-imidazole <=> 1-(5'-Phosphoribosyl)-5-amino-4-imidazolecarboxamide. 1-(5'-Phosphoribosyl)-5-amino-4-(N-succinocarboxamide)-imidazole <=> Fumarate + 1-(5'-Phosphoribosyl)-5-amino-4-imidazolecarboxamide (R04559, EC 4.3.2.2). Catalysed by adenylosuccinate lyase: SerAS13_1972.
* 1-(5'-Phosphoribosyl)-5-amino-4-imidazolecarboxamide <=> 1-(5'-Phosphoribosyl)-5-formamido-4-imidazolecarboxamide. 10-Formyltetrahydrofolate + 1-(5'-Phosphoribosyl)-5-amino-4-imidazolecarboxamide <=> Tetrahydrofolate + 1-(5'-Phosphoribosyl)-5-formamido-4-imidazolecarboxamide (R04560, EC 2.1.2.3). Catalysed by phosphoribosylaminoimidazolecarboxamide formyltransferase / IMP cyclohydrolase: SerAS13_0254.
* 5'-Phosphoribosylglycinamide <=> 5'-Phosphoribosyl-N-formylglycinamide. Formate + ATP + 5'-Phosphoribosylglycinamide <=> ADP + Orthophosphate + 5'-Phosphoribosyl-N-formylglycinamide (R06974, EC 6.3.1.21). Catalysed by phosphoribosylglycinamide formyltransferase 2: SerAS13_2902.
* (2S,3S)-3-Hydroxy-2-methylbutanoyl-CoA <=> 2-Methylacetoacetyl-CoA. (2S,3S)-3-Hydroxy-2-methylbutanoyl-CoA + NAD+ <=> 2-Methylacetoacetyl-CoA + NADH + H+ (R04203, EC 1.1.1.35). Catalysed by 3-hydroxyacyl-CoA dehydrogenase / enoyl-CoA hydratase / 3-hydroxybutyryl-CoA epimerase: SerAS13_3571; 3-hydroxyacyl-CoA dehydrogenase / enoyl-CoA hydratase / 3-hydroxybutyryl-CoA epimerase / enoyl-CoA isomerase: SerAS13_0216.
* (2S,3S)-3-Hydroxy-2-methylbutanoyl-CoA <=> 2-Methylbut-2-enoyl-CoA. (2S,3S)-3-Hydroxy-2-methylbutanoyl-CoA <=> 2-Methylbut-2-enoyl-CoA + H2O (R04204, EC 4.2.1.17). Catalysed by enoyl-CoA hydratase: SerAS13_3151; 3-hydroxyacyl-CoA dehydrogenase / enoyl-CoA hydratase / 3-hydroxybutyryl-CoA epimerase: SerAS13_3571; 3-hydroxyacyl-CoA dehydrogenase / enoyl-CoA hydratase / 3-hydroxybutyryl-CoA epimerase / enoyl-CoA isomerase: SerAS13_0216.
* 2-Octaprenyl-6-methoxy-1,4-benzoquinone <=> 2-Octaprenyl-3-methyl-6-methoxy-1,4-benzoquinone. 2-Octaprenyl-6-methoxy-1,4-benzoquinone + S-Adenosyl-L-methionine <=> 2-Octaprenyl-3-methyl-6-methoxy-1,4-benzoquinone + S-Adenosyl-L-homocysteine (R04990). Catalysed by demethylmenaquinone methyltransferase / 2-methoxy-6-polyprenyl-1,4-benzoquinol methylase: SerAS13_0203.
* 2-Octaprenyl-3-methyl-5-hydroxy-6-methoxy-1,4-benzoquinone <=> Ubiquinone-8. 2-Octaprenyl-3-methyl-5-hydroxy-6-methoxy-1,4-benzoquinone + S-Adenosyl-L-methionine <=> Ubiquinone-8 + S-Adenosyl-L-homocysteine (R05614, EC 2.1.1.64). Catalysed by 2-polyprenyl-6-hydroxyphenyl methylase / 3-demethylubiquinone-9 3-methyltransferase: SerAS13_3468.
* meso-2,3-Butanediol <=> (S)-Acetoin. meso-2,3-Butanediol + NAD+ <=> (S)-Acetoin + NADH + H+ (R10504, EC 1.1.1.-). Catalysed by (R,R)-butanediol dehydrogenase / meso-butanediol dehydrogenase / diacetyl reductase: SerAS13_3200.
* meso-2,3-Butanediol <=> (R)-Acetoin. meso-2,3-Butanediol + NAD+ <=> (R)-Acetoin + NADH + H+ (R10505, EC 1.1.1.-). Catalysed by meso-butanediol dehydrogenase / (S,S)-butanediol dehydrogenase / diacetyl reductase: SerAS13_3302; meso-butanediol dehydrogenase / (S,S)-butanediol dehydrogenase / diacetyl reductase: SerAS13_2001.
* Tabtoxinine-beta-lactam <=> N1-Acetyl-tabtoxinine-beta-lactam. Acetyl-CoA + Tabtoxinine-beta-lactam <=> CoA + N1-Acetyl-tabtoxinine-beta-lactam (R10893, EC 2.3.1.-). Catalysed by acetyltransferase: SerAS13_0225.
* Links Sinigrin and Sinigrin-6-phosphate. Sinigrin + Protein N(pi)-phospho-L-histidine <=> Sinigrin-6-phosphate + Protein histidine (R13791, EC 2.7.1.-). Catalysed by beta-glucoside PTS system EIICBA component: SerAS13_0087, SerAS13_2282.
* UDP-glucose <=> D-Glucose 1-phosphate. UTP + D-Glucose 1-phosphate <=> Diphosphate + UDP-glucose (R00289, EC 2.7.7.9). Catalysed by UTP--glucose-1-phosphate uridylyltransferase: SerAS13_1552, SerAS13_1553, SerAS13_2742.
* D-Fructose <=> D-Fructose 6-phosphate. ATP + D-Fructose <=> ADP + D-Fructose 6-phosphate (R00760, EC 2.7.1.4). Catalysed by fructokinase: SerAS13_0958, SerAS13_4348.
* Sucrose <=> D-Fructose. Sucrose + H2O <=> D-Fructose + D-Glucose (R00801, EC 3.2.1.20, 3.2.1.26). Catalysed by alpha-glucosidase: SerAS13_0974, SerAS13_2517, SerAS13_3803; beta-fructofuranosidase: SerAS13_2027, SerAS13_4351.
* UDP-glucose <=> alpha,alpha'-Trehalose 6-phosphate. UDP-glucose + alpha-D-Glucose 6-phosphate <=> UDP + alpha,alpha'-Trehalose 6-phosphate (R02737, EC 2.4.1.15). Catalysed by trehalose 6-phosphate synthase: SerAS13_0520.
* Enzyme N6-(dihydrolipoyl)lysine + NAD+ <=> Enzyme N6-(lipoyl)lysine + NADH + H+ (R07618, EC 1.8.1.4). Catalysed by dihydrolipoyl dehydrogenase: SerAS13_3303, SerAS13_4213, SerAS13_4872.
* Sinigrin-6-phosphate + H2O <=> Allyl isothiocyanate + Sulfate + D-Glucose 6-phosphate (R13792, EC 3.2.1.86). Catalysed by 6-phospho-beta-glucosidase: SerAS13_0088, SerAS13_0512, SerAS13_0760, SerAS13_2283, SerAS13_2413, SerAS13_2484, SerAS13_4363.

## Other genes on the map
* SerAS13_4728: Thiosulfate sulfurtransferase glpE [K02439; EC 2.8.1.1]
* SerAS13_1849: Phosphate acyltransferase [K03621; EC 2.3.1.274]
* SerAS13_0644: Taurine catabolism dioxygenase TauD/TfdA [K22874; EC 1.14.20.9, 1.14.20.10]
* SerAS13_0643: Pyoverdine biosynthesis protein [K22952; EC 4.1.99.24]
* SerAS13_0449: Sterol-binding domain protein [K24843]

## Modules complete in this genome
* Valine/isoleucine biosynthesis, pyruvate => valine / 2-oxobutanoate => isoleucine (M00019)
* Cysteine biosynthesis, serine => cysteine (M00021)
* Shikimate pathway, phosphoenolpyruvate + erythrose-4P => chorismate (M00022)
* Tryptophan biosynthesis, chorismate => tryptophan (M00023)
* Phenylalanine biosynthesis, chorismate => phenylpyruvate => phenylalanine (M00024)
* Riboflavin biosynthesis, plants and bacteria, GTP => riboflavin/FMN/FAD (M00125)
* C10-C20 isoprenoid biosynthesis, bacteria (M00364)
* Histidine biosynthesis, PRPP => histidine (M00026)
* Glyoxylate cycle (M00012)
* Menaquinone biosynthesis, chorismate (+ polyprenyl-PP) => menaquinol (M00116)
* Ubiquinone biosynthesis, prokaryotes, chorismate (+ polyprenyl-PP) => ubiquinol (M00117)
* Pantothenate biosynthesis, valine/L-aspartate => pantothenate (M00119)
* Threonine biosynthesis, aspartate => homoserine => threonine (M00018)
* Heme biosynthesis, plants and bacteria, glutamate => heme (M00121)
* C5 isoprenoid biosynthesis, non-mevalonate pathway (M00096)
* Leucine biosynthesis, 2-oxoisovalerate => 2-oxoisocaproate (M00432)
* Siroheme biosynthesis, glutamyl-tRNA => siroheme (M00846)
* Pyrrolnitrin biosynthesis, tryptophan => pyrrolnitrin (M00790)
* dTDP-L-Rha biosynthesis, Glc-1P => dTDP-L-Rha (M00793)
* Prodigiosin biosynthesis, L-proline => prodigiosin (M00837)
* Aerobactin biosynthesis, lysine => aerobactin (M00918)
* Ubiquinone biosynthesis, O2-independent, prokaryotes, chorismate (+ polyprenyl-PP) => ubiquinol (M00989)
